mutant_bioA (IdunBurgos/SteadierCom-Case-Studies): Anaplerotic Reactions
Organism: an organism or community that the file does not name
8 reactions and 10 genes.
The model file names no subsystems; reactions are grouped by the subsystem or pathway that their identifiers have in BiGG, VMH, KEGG or MetaCyc, so a group may be only a fragment of its pathway.

- H2O + Diphosphate -> H+ + 2 Phosphate in the cytosol. Inorganic diphosphatase (EC 3.6.1.1), encoded by umpG or ppx or ppa.
- Isocitrate -> Glyoxylate + Succinate in the cytosol. Isocitrate lyase (EC 4.1.3.1), encoded by aceA.
- Acetyl-CoA + Glyoxylate + H2O -> CoA + H+ + L-Malate in the cytosol. Malate synthase (EC 2.3.3.9), encoded by aceB or glcB.
- L-Malate + NAD+ -> CO2 + NADH + Pyruvate in the cytosol. Malic enzyme (NAD) (EC 1.1.1.38, 1.1.1.39), encoded by maeA.
- L-Malate + NADP+ -> CO2 + NADPH + Pyruvate in the cytosol. Malic enzyme (NADP) (EC 1.1.1.40), encoded by maeB.
- H2O + Inorganic triphosphate -> H+ + Phosphate + Diphosphate in the cytosol. Inorganic triphosphatase (EC 3.6.1.25), encoded by ppx or umpG.
- ATP + Oxaloacetate -> ADP + CO2 + Phosphoenolpyruvate in the cytosol. Phosphoenolpyruvate carboxykinase (EC 4.1.1.49), encoded by pck.
- CO2 + H2O + Phosphoenolpyruvate -> H+ + Oxaloacetate + Phosphate in the cytosol. Phosphoenolpyruvate carboxylase (EC 4.1.1.31), encoded by ppc.

Genes: umpG, ppx, ppa, pck, maeA, aceA, ppc, aceB, glcB, maeB